KBase model GCF_000024905.1: Pyruvate metabolism
Organism: Thermanaerovibrio acidaminovorans DSM 6589
7 reactions and 10 genes.
The model file names no subsystems; reactions are grouped by the subsystem or pathway that their identifiers have in BiGG, VMH, KEGG or MetaCyc, so a group may be only a fragment of its pathway.

reaction | equation | compartment | EC | gene rule | PMID
rxn00162_c0: oxaloacetate carboxy-lyase (pyruvate-forming) | Oxaloacetate + H+ ⇌ CO2 + Pyruvate | cytosol | 1.1.1.38, 1.1.1.40, 4.1.1.112 | Taci_0241 and Taci_0294 | -
rxn00147_c0: ATP:pyruvate,water phosphotransferase | H2O + ATP + Pyruvate → Phosphate + AMP + Phosphoenolpyruvate + 3 H+ | cytosol | 2.7.9.2 | Taci_1678 | -
rxn00151_c0: ATP:pyruvate,phosphate phosphotransferase | ATP + Phosphate + Pyruvate ⇌ PPi + AMP + Phosphoenolpyruvate + 2 H+ | cytosol | 2.7.9.1 | Taci_1059 | -
rxn00157_c0: Acetyl-CoA:formate C-acetyltransferase | Acetyl-CoA + Formate ⇌ CoA + Pyruvate | cytosol | 2.3.1.54 | Taci_1437 or Taci_1438 | -
rxn00227_c0: Acetyl phosphate phosphohydrolase | H2O + Acetylphosphate → Phosphate + Acetate + H+ | cytosol | 3.6.1.7 | Taci_0599 | -
rxn00161_c0: (S)-Malate:NADP+ oxidoreductase(oxaloacetate-decarboxylating) | NADP + L-Malate → NADPH + CO2 + Pyruvate | cytosol | 1.1.1.40 | Taci_0810 and Taci_0215 | -
rxn01274_c0: (R)-S-Lactoylglutathione hydrolase | H2O + (R)-S-Lactoylglutathione → GSH + H+ + D-Lactate | cytosol | 3.1.2.6 | Taci_1211 | -